bin7.fa_assembly.RAST.mdl (vicru93/Community-scale-metabolic-modelling-in-AD): beta-Alanine metabolism
Organism: an organism or community that the file does not name
3 reactions and 8 genes.
The model file names no subsystems; reactions are grouped by the subsystem or pathway that their identifiers have in BiGG, VMH, KEGG or MetaCyc, so a group may be only a fragment of its pathway.

1. L-aspartate 1-carboxy-lyase (beta-alanine-forming), EC 4.1.1.11, 4.1.1.15
   L-Aspartate + H+ → CO2 + beta-Alanine  (cytosol)
   Genes: bin7.fa_assembly.RAST.CDS.1977 and bin7.fa_assembly.RAST.CDS.1977_mRNA

2. 3-aminopropanal:NAD+ oxidoreductase, EC 1.2.1.-, 1.2.1.5, 1.2.1.3, 1.2.1.19
   NADH + 2 H+ + beta-Alanine ⇌ H2O + NAD + 3-Aminopropanal  (cytosol)
   Genes: bin7.fa_assembly.RAST.CDS.1778_mRNA and bin7.fa_assembly.RAST.CDS.1778

3. (R)-Pantoate:beta-alanine ligase (AMP-forming), EC 6.3.2.1
   ATP + beta-Alanine + Pantoate → PPi + AMP + 2 H+ + PAN  (cytosol)
   Genes: bin7.fa_assembly.RAST.CDS.1996 and bin7.fa_assembly.RAST.CDS.1996_mRNA and bin7.fa_assembly.RAST.CDS.1976_mRNA and bin7.fa_assembly.RAST.CDS.1976